Biosynthesis of unsaturated fatty acids in Escherichia coli O83:H1 (strain NRG 857C / AIEC)
Subsystem of Path2Models BMID000000142659, a genome-scale metabolic model of Escherichia coli O83:H1 (strain NRG 857C / AIEC). It holds 10 reactions and 14 genes.
The model assigns no subsystems; reactions are grouped by the KEGG pathway of their KEGG reaction, so a group may be only a fragment of its pathway. Arrows are two-way because the pipeline did not curate directions.

1. R07765, EC 1.3.1.93
   H(+) + NADH(2-) + (2E)-Octadecenoyl-[acp] <-> Octadecanoyl-[acyl-carrier protein] + NAD(+)  (intracellular)
   Genes: NRG857_06625
   KEGG R07765

2. R07764, EC 4.2.1.134
   H2O + (2E)-Octadecenoyl-[acp] <-> 3-Hydroxyoctadecanoyl-[acp]  (intracellular)
   Genes: NRG857_00920
   KEGG R07764

3. R07763, EC 1.1.1.100
   H(+) + 3-Oxostearoyl-[acp] + NADPH <-> 3-Hydroxyoctadecanoyl-[acp] + NADP(+)  (intracellular)
   Genes: NRG857_05270
   KEGG R07763

4. R07759, EC 1.1.1.-, 1.1.1.211, 1.1.1.330
   H(+) + 3-oxooctadecanoyl-CoA(4-) + NADPH <-> 3-hydroxyoctadecanoyl-CoA(4-) + NADP(+)  (intracellular)
   Genes: NRG857_05270
   KEGG R07759

5. R07762, EC 2.3.1.179, 2.3.1.199, 2.3.1.41
   CO(2) + 3-Oxostearoyl-[acp] + holo-[acyl-carrier protein] <-> carboxyacetyl-[acyl-carrier protein] + palmitoyl-[acyl-carrier protein]  (intracellular)
   Genes: NRG857_05280 or NRG857_11765
   KEGG R07762

6. R07951, EC 4.2.1.-
   H2O + (2E,6Z,9Z,12Z,15Z,18Z)-Tetracosahexa-2,6,9,12,15,18-enoyl-CoA <-> (6Z,9Z,12Z,15Z,18Z)-3-Hydroxytetracosapenta-6,9,12,15,18-enoyl-CoA  (intracellular)
   Genes: NRG857_11850 or NRG857_19200
   KEGG R07951

7. Palmitoyl-CoA hydrolase, EC 3.1.2.2, 3.1.2.22
   H2O + palmitoyl-CoA <-> H(+) + palmitate + CoA  (intracellular)
   Genes: NRG857_06435 or NRG857_02140 or NRG857_02365 or NRG857_09025 or MetaCyc_GI9V_672_MONOMER or MetaCyc_GI9V_1312_MONOMER or MetaCyc_GI9V_2320_MONOMER
   KEGG R01274

8. Stearoyl-CoA hydrolase, EC 3.1.2.2, 3.1.2.20
   H2O + stearoyl-CoA(4-) <-> H(+) + CoA + stearate  (intracellular)
   Genes: NRG857_02140 or NRG857_02365
   KEGG R08174

9. Oleoyl-CoA hydrolase, EC 3.1.2.-, 3.1.2.2, 3.1.2.20
   H2O + oleoyl-CoA(4-) <-> H(+) + CoA + oleate  (intracellular)
   Genes: NRG857_02140 or NRG857_02365
   KEGG R08176

10. R07935, EC 4.2.1.-, 4.2.1.74
   H2O + (2E,6Z,9Z,12Z,15Z,18Z,21Z)-Tetracosahepta-2,6,9,12,15,18,21-enoyl- CoA <-> (6Z,9Z,12Z,15Z,18Z,21Z)-3-Hydroxytetracosahexa-6,9,12,15,18,21- enoyl-CoA  (intracellular)
   Genes: NRG857_11850 or NRG857_19200
   KEGG R07935